Pathway: One carbon pool by folate - Mycobacterium tuberculosis BT1
KEGG pathway mtut00670
Organism: Mycobacterium tuberculosis BT1 (Prokaryotes > Bacteria > Actinomycetota > Mycobacterium)
Genes are placed on KEGG's reference pathway by orthology. The organism may not use every step.
Class: Metabolism > Metabolism of cofactors and vitamins

[Methionine degradation (module M00035, partly present)]
(1) L-Methionine => S-Adenosyl-L-methionine. Orthophosphate + Diphosphate + S-Adenosyl-L-methionine <=> ATP + L-Methionine + H2O (R00177, EC 2.5.1.6). Catalysed by S-adenosylmethionine synthetase: metK (HKBT1_1482).
(2) S-Adenosyl-L-methionine => S-Adenosyl-L-homocysteine. Reaction R04858. No gene is listed for this step.
(3) S-Adenosyl-L-homocysteine => L-Homocysteine. S-Adenosyl-L-homocysteine + H2O <=> Adenosine + L-Homocysteine (R00192, EC 3.13.2.1). Catalysed by adenosylhomocysteinase: sahH (HKBT1_3424).
(4) L-Serine + L-Homocysteine => L-Cystathionine. L-Serine + L-Homocysteine <=> L-Cystathionine + H2O (R01290, EC 4.2.1.22). Catalysed by cystathionine beta-synthase: cbs (HKBT1_1138).

[C1-unit interconversion, prokaryotes (module M00140, partly present)]
(1) Tetrahydrofolate <=> 5,10-Methylenetetrahydrofolate. 5,10-Methylenetetrahydrofolate + Glycine + H2O <=> Tetrahydrofolate + L-Serine (R00945, EC 2.1.2.1). Catalysed by glycine hydroxymethyltransferase: glyA2 (HKBT1_0077), glyA (HKBT1_1158).
(2) 5,10-Methylenetetrahydrofolate <=> 5,10-Methenyltetrahydrofolate. 5,10-Methylenetetrahydrofolate + NADP+ <=> 5,10-Methenyltetrahydrofolate + NADPH (R01220, EC 1.5.1.5). Catalysed by methylenetetrahydrofolate dehydrogenase (NADP+) / methenyltetrahydrofolate cyclohydrolase: folD (HKBT1_3544).
(3) 5,10-Methenyltetrahydrofolate <=> 10-Formyltetrahydrofolate. 5,10-Methenyltetrahydrofolate + H2O <=> 10-Formyltetrahydrofolate + H+ (R01655, EC 3.5.4.9). Catalysed by methylenetetrahydrofolate dehydrogenase (NADP+) / methenyltetrahydrofolate cyclohydrolase: folD.
(4) 10-Formyltetrahydrofolate <=> Tetrahydrofolate. Reaction R00943. No gene is listed for this step.

[Further reactions]
5-Methyltetrahydrofolate <=> Tetrahydrofolate. 5-Methyltetrahydrofolate + L-Homocysteine <=> Tetrahydrofolate + L-Methionine (R00946, EC 2.1.1.13). Catalysed by 5-methyltetrahydrofolate--homocysteine methyltransferase: metH (HKBT1_2242).
Tetrahydrofolate <=> 5,10-Methylenetetrahydrofolate. [Protein]-S8-aminomethyldihydrolipoyllysine + Tetrahydrofolate <=> Dihydrolipoylprotein + 5,10-Methylenetetrahydrofolate + Ammonia (R04125, EC 2.1.2.10). Catalysed by glycine cleavage system T protein (aminomethyltransferase): gcvT (HKBT1_2331).
5,10-Methylenetetrahydrofolate <=> Dihydrofolate. dUMP + 5,10-Methylenetetrahydrofolate <=> Dihydrofolate + dTMP (R02101, EC 2.1.1.45). Catalysed by thymidylate synthase: thyA (HKBT1_2908).
Dihydrofolate <=> Tetrahydrofolate. Tetrahydrofolate + NAD+ <=> Dihydrofolate + NADH + H+ (R00936, EC 1.5.1.3). Catalysed by dihydrofolate reductase: dfrA (HKBT1_2907).
Dihydrofolate <=> Tetrahydrofolate. Tetrahydrofolate + NADP+ <=> Dihydrofolate + NADPH + H+ (R00939, EC 1.5.1.3). Catalysed by dihydrofolate reductase: dfrA.
5,10-Methylenetetrahydrofolate <=> Tetrahydrofolate. 5,10-Methylenetetrahydrofolate + dUMP + NADPH + H+ <=> Tetrahydrofolate + dTMP + NADP+ (R06613, EC 2.1.1.148). Catalysed by thymidylate synthase (FAD): thyX (HKBT1_2898).
5,10-Methenyltetrahydrofolate => Folinic acid. Folinic acid <=> 5,10-Methenyltetrahydrofolate + H2O (R02300, EC 2.1.2.10). Catalysed by glycine cleavage system T protein (aminomethyltransferase): gcvT.
Folinic acid => 5,10-Methenyltetrahydrofolate. ATP + Folinic acid + H+ <=> ADP + Orthophosphate + 5,10-Methenyltetrahydrofolate (R02301, EC 6.3.3.2). Catalysed by 5-formyltetrahydrofolate cyclo-ligase: HKBT1_1042.
5,10-Methenyltetrahydrofolate => Tetrahydrofolate. 5'-Phosphoribosylglycinamide + 5,10-Methenyltetrahydrofolate + H2O <=> 5'-Phosphoribosyl-N-formylglycinamide + Tetrahydrofolate (R04326, EC 2.1.2.2). Catalysed by phosphoribosylglycinamide formyltransferase 1: purN (HKBT1_1006).
10-Formyltetrahydrofolate => Tetrahydrofolate. 10-Formyltetrahydrofolate + H2O <=> Formate + Tetrahydrofolate (R00944, EC 3.5.1.10). Catalysed by formyltetrahydrofolate deformylase: purU (HKBT1_3112).
10-Formyltetrahydrofolate <=> Tetrahydrofolate. 10-Formyltetrahydrofolate + 5'-Phosphoribosylglycinamide <=> Tetrahydrofolate + 5'-Phosphoribosyl-N-formylglycinamide (R04325, EC 2.1.2.2). Catalysed by phosphoribosylglycinamide formyltransferase 1: purN.
10-Formyltetrahydrofolate <=> Tetrahydrofolate. 10-Formyltetrahydrofolate + 1-(5'-Phosphoribosyl)-5-amino-4-imidazolecarboxamide <=> Tetrahydrofolate + 1-(5'-Phosphoribosyl)-5-formamido-4-imidazolecarboxamide (R04560, EC 2.1.2.3). Catalysed by phosphoribosylaminoimidazolecarboxamide formyltransferase / IMP cyclohydrolase: purH (HKBT1_1007).
L-Homocysteine => L-Methionine. S-Methyl-L-methionine + L-Homocysteine <=> 2 L-Methionine (R11063, EC 2.1.1.10). Catalysed by homocysteine S-methyltransferase: mmuM (HKBT1_2596).
Folate => Tetrahydrofolate. Tetrahydrofolate + 2 NAD+ <=> Folate + 2 NADH + 2 H+ (R00937, EC 1.5.1.3). Catalysed by dihydrofolate reductase: dfrA.
Folate => Tetrahydrofolate. Tetrahydrofolate + 2 NADP+ <=> Folate + 2 NADPH + 2 H+ (R00940, EC 1.5.1.3). Catalysed by dihydrofolate reductase: dfrA.
Folate <=> Dihydrofolate. Dihydrofolate + NAD+ <=> Folate + NADH + H+ (R02235, EC 1.5.1.3). Catalysed by dihydrofolate reductase: dfrA.
Folate <=> Dihydrofolate. Dihydrofolate + NADP+ <=> Folate + NADPH + H+ (R02236, EC 1.5.1.3). Catalysed by dihydrofolate reductase: dfrA.

[Other genes on the map]
gcvB (HKBT1_1921): glycine dehydrogenase [K00281; EC 1.4.4.2]
lpd (HKBT1_0480): dihydrolipoamide dehydrogenase [K00382; EC 1.8.1.4]
gcvH (HKBT1_1915): glycine cleavage system protein H [K02437]

[Modules complete in this genome]
Glycine cleavage system (M00621)
